A KEGG organism pathway
Organism: Parachlamydia acanthamoebae (Prokaryotes > Bacteria > Chlamydiota > Parachlamydia)
Derived from the reference map by orthology, which does not show that the pathway is active here.

[Reaction sequence 1]
1) beta-D-Glucose 6-phosphate <=> D-Glucono-1,5-lactone 6-phosphate. beta-D-Glucose 6-phosphate + NADP+ <=> D-Glucono-1,5-lactone 6-phosphate + NADPH + H+ (R02736, EC 1.1.1.363, 1.1.1.49). Catalysed by glucose-6-phosphate 1-dehydrogenase: zwf (PUV_16310). Alternatively: beta-D-Glucose 6-phosphate + NAD+ <=> D-Glucono-1,5-lactone 6-phosphate + NADH + H+ (R10907, EC 1.1.1.363). Catalysed by glucose-6-phosphate 1-dehydrogenase: zwf.
2) D-Glucono-1,5-lactone 6-phosphate <=> 6-Phospho-D-gluconate. D-Glucono-1,5-lactone 6-phosphate + H2O <=> 6-Phospho-D-gluconate (R02035, EC 3.1.1.31). Catalysed by 6-phosphogluconolactonase: pgl (PUV_16330).
3) 6-Phospho-D-gluconate <=> D-Ribulose 5-phosphate. 6-Phospho-D-gluconate + NADP+ <=> D-Ribulose 5-phosphate + CO2 + NADPH + H+ (R01528, EC 1.1.1.44). Catalysed by 6-phosphogluconate dehydrogenase: pGD (PUV_19740). Alternatively: 6-Phospho-D-gluconate + NAD+ <=> D-Ribulose 5-phosphate + CO2 + NADH + H+ (R10221, EC 1.1.1.343). Catalysed by 6-phosphogluconate dehydrogenase: pGD.
4) D-Ribulose 5-phosphate <=> D-Xylulose 5-phosphate (R01529, EC 5.1.3.1). Catalysed by ribulose-phosphate 3-epimerase: rpe (PUV_19480).
5) From the product of step 3: D-Ribulose 5-phosphate <=> D-Ribose 5-phosphate. D-Ribose 5-phosphate <=> D-Ribulose 5-phosphate (R01056, EC 5.3.1.6). Catalysed by ribose 5-phosphate isomerase A: rpiA (PUV_13140).
6) D-Ribose 5-phosphate + D-Xylulose 5-phosphate <=> Sedoheptulose 7-phosphate + D-Glyceraldehyde 3-phosphate. Sedoheptulose 7-phosphate + D-Glyceraldehyde 3-phosphate <=> D-Ribose 5-phosphate + D-Xylulose 5-phosphate (R01641, EC 2.2.1.1). Catalysed by transketolase: tkt (PUV_05960).
7) Sedoheptulose 7-phosphate + D-Glyceraldehyde 3-phosphate <=> D-Erythrose 4-phosphate + D-Fructose 6-phosphate (R08575, EC 2.2.1.2). Catalysed by transaldolase: tal (PUV_23690).
8) D-Erythrose 4-phosphate + D-Xylulose 5-phosphate <=> D-Fructose 6-phosphate + D-Glyceraldehyde 3-phosphate. D-Fructose 6-phosphate + D-Glyceraldehyde 3-phosphate <=> D-Erythrose 4-phosphate + D-Xylulose 5-phosphate (R01067, EC 2.2.1.1). Catalysed by transketolase: tkt.
9) D-Fructose 6-phosphate <=> alpha-D-Glucose 6-phosphate. alpha-D-Glucose 6-phosphate <=> D-Fructose 6-phosphate (R13199, EC 5.3.1.9). Catalysed by glucose-6-phosphate isomerase: pgi (PUV_08980).
10) alpha-D-Glucose 6-phosphate <=> beta-D-Glucose 6-phosphate (R02739, EC 5.3.1.9). Catalysed by glucose-6-phosphate isomerase: pgi.

[Reaction sequence 2 (genes listed for only part of it)]
1) Oxaloacetate + Propanoyl-CoA <=> 2-Methylcitrate. 2-Methylcitrate + CoA <=> Propanoyl-CoA + Oxaloacetate + H2O (R00931, EC 2.3.3.5). Catalysed by 2-methylcitrate synthase: prpC-B (PUV_22480).
2) 2-Methylcitrate <=> 2-Methyl-trans-aconitate. Reaction R11263. No gene is listed for this step.
3) 2-Methyl-trans-aconitate <=> (Z)-But-2-ene-1,2,3-tricarboxylate. Reaction R11264. No gene is listed for this step.
- Alternative to steps 2-3: 2-Methylcitrate <=> (Z)-But-2-ene-1,2,3-tricarboxylate. 2-Methylcitrate <=> (Z)-But-2-ene-1,2,3-tricarboxylate + H2O (R04424, EC 4.2.1.79). Catalysed by 2-methylcitrate dehydratase: prpD (PUV_22490).
4) (Z)-But-2-ene-1,2,3-tricarboxylate <=> (2S,3R)-3-Hydroxybutane-1,2,3-tricarboxylate. (2S,3R)-3-Hydroxybutane-1,2,3-tricarboxylate <=> (Z)-But-2-ene-1,2,3-tricarboxylate + H2O (R04425, EC 4.2.1.99). Catalysed by aconitate hydratase A / 2-methylisocitrate dehydratase: acn (PUV_01700).
5) (2S,3R)-3-Hydroxybutane-1,2,3-tricarboxylate <=> Succinate. (2S,3R)-3-Hydroxybutane-1,2,3-tricarboxylate <=> Pyruvate + Succinate (R00409, EC 4.1.3.30). Catalysed by isocitrate/methylisocitrate lyase: aceA (PUV_11650); methylisocitrate lyase: prpB (PUV_22470).
6) Succinate <=> Fumarate. Quinone + Succinate <=> Hydroquinone + Fumarate (R02164, EC 1.3.5.1). Catalysed by succinate dehydrogenase flavoprotein subunit: sdhA (PUV_00540); succinate dehydrogenase iron-sulfur subunit: sdhB (PUV_00550); succinate dehydrogenase cytochrome b subunit: PUV_00530.
7) Fumarate <=> (S)-Malate. (S)-Malate <=> Fumarate + H2O (R01082, EC 4.2.1.2). Catalysed by fumarate hydratase, class II: fumC (PUV_11260).
8) (S)-Malate <=> Oxaloacetate. (S)-Malate + NAD+ <=> Oxaloacetate + NADH + H+ (R00342, EC 1.1.1.37). Catalysed by malate dehydrogenase: mdh (PUV_14460).

[Reaction sequence 3]
1) Acetyl-CoA <=> Acetyl phosphate. Acetyl-CoA + Orthophosphate <=> CoA + Acetyl phosphate (R00230, EC 2.3.1.8). Catalysed by phosphate acetyltransferase: PUV_12650.
2) Acetyl phosphate <=> Acetate. ATP + Acetate <=> ADP + Acetyl phosphate (R00315, EC 2.7.2.1). Catalysed by acetate kinase: ackA (PUV_20340).

[Reaction sequence 4 (genes listed for only part of it)]
1) CO2 + D-Ribulose 1,5-bisphosphate <=> 3-Phospho-D-glycerate. Reaction R00024. No gene is listed for this step.
2) 3-Phospho-D-glycerate <=> 3-Phospho-D-glyceroyl phosphate. ATP + 3-Phospho-D-glycerate <=> ADP + 3-Phospho-D-glyceroyl phosphate (R01512, EC 2.7.2.3). Catalysed by phosphoglycerate kinase: pgk (PUV_24700).
3) 3-Phospho-D-glyceroyl phosphate <=> D-Glyceraldehyde 3-phosphate. D-Glyceraldehyde 3-phosphate + Orthophosphate + NAD+ <=> 3-Phospho-D-glyceroyl phosphate + NADH + H+ (R01061, EC 1.2.1.12). Catalysed by glyceraldehyde 3-phosphate dehydrogenase (phosphorylating): gap (PUV_06120).
4) D-Glyceraldehyde 3-phosphate <=> Glycerone phosphate (R01015, EC 5.3.1.1). Catalysed by triosephosphate isomerase (TIM): tpiA (PUV_09290).
5) D-Glyceraldehyde 3-phosphate + Glycerone phosphate <=> D-Fructose 1,6-bisphosphate. D-Fructose 1,6-bisphosphate <=> Glycerone phosphate + D-Glyceraldehyde 3-phosphate (R01068, EC 4.1.2.13). Catalysed by fructose-bisphosphate aldolase, class I: fbaB (PUV_25940).
6) D-Fructose 1,6-bisphosphate <=> D-Fructose 6-phosphate. Reaction R00762. No gene is listed for this step.
7) D-Fructose 6-phosphate + D-Glyceraldehyde 3-phosphate <=> D-Erythrose 4-phosphate + D-Xylulose 5-phosphate. Reaction R01067 (tkt), as in step 8 of reaction sequence 1.
8) D-Erythrose 4-phosphate + Glycerone phosphate <=> Sedoheptulose 1,7-bisphosphate. Sedoheptulose 1,7-bisphosphate <=> Glycerone phosphate + D-Erythrose 4-phosphate (R01829, EC 4.1.2.13). Catalysed by fructose-bisphosphate aldolase, class I: fbaB.
9) From the product of step 7: D-Erythrose 4-phosphate + D-Fructose 6-phosphate <=> Sedoheptulose 7-phosphate + D-Glyceraldehyde 3-phosphate. Reaction R08575 (tal), as in step 7 of reaction sequence 1.
10) From the product of step 8: Sedoheptulose 1,7-bisphosphate <=> Sedoheptulose 7-phosphate. Reaction R01845. No gene is listed for this step.
11) Sedoheptulose 7-phosphate + D-Glyceraldehyde 3-phosphate <=> D-Ribose 5-phosphate + D-Xylulose 5-phosphate. Reaction R01641 (tkt), as in step 6 of reaction sequence 1.
12) D-Ribose 5-phosphate <=> D-Ribulose 5-phosphate. Reaction R01056 (rpiA), as in step 5 of reaction sequence 1.
13) From the product of step 11: D-Xylulose 5-phosphate <=> D-Ribulose 5-phosphate. Reaction R01529 (rpe), as in step 4 of reaction sequence 1.
14) D-Ribulose 5-phosphate <=> D-Ribulose 1,5-bisphosphate. Reaction R01523. No gene is listed for this step.

[Reaction sequence 5 (genes listed for only part of it)]
1) Acetyl-CoA <=> Pyruvate. Reaction R01196 or R10866. No gene is listed for this step.
2) Pyruvate <=> Phosphoenolpyruvate. ATP + Pyruvate + H2O <=> AMP + Phosphoenolpyruvate + Orthophosphate (R00199, EC 2.7.9.2). Catalysed by pyruvate, water dikinase: PUV_12190. Alternatively: ATP + Pyruvate + Orthophosphate <=> AMP + Phosphoenolpyruvate + Diphosphate (R00206, EC 2.7.9.1). Catalysed by pyruvate, orthophosphate dikinase: ppdK (PUV_06580).
3) Phosphoenolpyruvate <=> Oxaloacetate. Reaction R00345. No gene is listed for this step.
4) Oxaloacetate <=> (S)-Malate. Reaction R00342 (mdh), as in step 8 of reaction sequence 2.
5) (S)-Malate <=> Fumarate. Reaction R01082 (fumC), as in step 7 of reaction sequence 2.
6) Fumarate <=> Succinate. Reaction R02164 (sdhA, sdhB, PUV_00530), as in step 6 of reaction sequence 2.
7) Succinate <=> Succinyl-CoA. ATP + Succinate + CoA <=> ADP + Orthophosphate + Succinyl-CoA (R00405, EC 6.2.1.5). Catalysed by succinyl-CoA synthetase alpha subunit: sucD (PUV_24830); succinyl-CoA synthetase beta subunit: sucC (PUV_24840).
8) Succinyl-CoA <=> 2-Oxoglutarate. Reaction R01197. No gene is listed for this step.
9) 2-Oxoglutarate <=> Isocitrate. Isocitrate + NADP+ <=> 2-Oxoglutarate + CO2 + NADPH + H+ (R00267, EC 1.1.1.42). Catalysed by isocitrate dehydrogenase: icd (PUV_01140).
10) Isocitrate <=> cis-Aconitate. Isocitrate <=> cis-Aconitate + H2O (R01900, EC 4.2.1.3). Catalysed by aconitate hydratase: acn.
11) cis-Aconitate <=> Citrate. Citrate <=> cis-Aconitate + H2O (R01325, EC 4.2.1.3). Catalysed by aconitate hydratase: acn.
12) Citrate <=> (3S)-Citryl-CoA. Reaction R01322. No gene is listed for this step.
13) (3S)-Citryl-CoA <=> Oxaloacetate + Acetyl-CoA. Reaction R00354. No gene is listed for this step.

[Further reactions]
- Acetyl-CoA <=> Malonyl-CoA. ATP + Acetyl-CoA + HCO3- <=> ADP + Orthophosphate + Malonyl-CoA (R00742, EC 6.4.1.2). Catalysed by acetyl-CoA carboxylase, biotin carboxylase subunit: accC1 (PUV_19450); acetyl-CoA carboxylase carboxyl transferase subunit alpha: accA (PUV_13210); acetyl-CoA carboxylase carboxyl transferase subunit beta: accD (PUV_04790); acetyl-CoA carboxylase biotin carboxyl carrier protein: accB (PUV_19460).
- 3-Hydroxypropionyl-CoA <=> Propenoyl-CoA. 3-Hydroxypropionyl-CoA <=> Propenoyl-CoA + H2O (R03045, EC 4.2.1.17). Catalysed by 3-hydroxyacyl-CoA dehydrogenase / enoyl-CoA hydratase / 3-hydroxybutyryl-CoA epimerase: fadJ (PUV_07640).
- Crotonoyl-CoA <=> (S)-3-Hydroxybutanoyl-CoA. (S)-3-Hydroxybutanoyl-CoA <=> Crotonoyl-CoA + H2O (R03026, EC 4.2.1.17). Catalysed by 3-hydroxyacyl-CoA dehydrogenase / enoyl-CoA hydratase / 3-hydroxybutyryl-CoA epimerase: fadJ.
- (S)-3-Hydroxybutanoyl-CoA <=> Acetoacetyl-CoA. (S)-3-Hydroxybutanoyl-CoA + NAD+ <=> Acetoacetyl-CoA + NADH + H+ (R01975, EC 1.1.1.35). Catalysed by 3-hydroxyacyl-CoA dehydrogenase / enoyl-CoA hydratase / 3-hydroxybutyryl-CoA epimerase: fadJ.
- Acetoacetyl-CoA <=> Acetyl-CoA. 2 Acetyl-CoA <=> CoA + Acetoacetyl-CoA (R00238, EC 2.3.1.16, 2.3.1.9). Catalysed by acetyl-CoA C-acetyltransferase: PUV_22440; acetyl-CoA acyltransferase: fadI (PUV_07630).
- Oxaloacetate + Acetyl-CoA <=> Citrate. Citrate + CoA <=> Acetyl-CoA + H2O + Oxaloacetate (R00351, EC 2.3.3.1, 2.3.3.5). Catalysed by citrate synthase: cSY4 (PUV_14470); 2-methylcitrate synthase: prpC-B.
- Isocitrate <=> Oxalosuccinate. Isocitrate + NADP+ <=> Oxalosuccinate + NADPH + H+ (R01899, EC 1.1.1.42). Catalysed by isocitrate dehydrogenase: icd.
- Oxalosuccinate <=> 2-Oxoglutarate. Oxalosuccinate <=> 2-Oxoglutarate + CO2 (R00268, EC 1.1.1.42). Catalysed by isocitrate dehydrogenase: icd.
- 5-Oxopentanoate <=> Glutarate. 5-Oxopentanoate + NAD+ + H2O <=> Glutarate + NADH + H+ (R02401, EC 1.2.1.20). Catalysed by succinate-semialdehyde dehydrogenase / glutarate-semialdehyde dehydrogenase: ssdA (PUV_12380).
- Glycine <=> L-Serine. 5,10-Methylenetetrahydrofolate + Glycine + H2O <=> Tetrahydrofolate + L-Serine (R00945, EC 2.1.2.1). Catalysed by glycine hydroxymethyltransferase: glyA (PUV_05830).
- D-Glycerate <=> 2-Phospho-D-glycerate. D-Glycerate + ATP <=> 2-Phospho-D-glycerate + ADP (R08572, EC 2.7.1.165). Catalysed by glycerate 2-kinase: glxK (PUV_11450).
- 2-Phospho-D-glycerate <=> Phosphoenolpyruvate. 2-Phospho-D-glycerate <=> Phosphoenolpyruvate + H2O (R00658, EC 4.2.1.11). Catalysed by enolase 1/2/3: eno (PUV_24620).
- 5-Carboxy-2-pentenoyl-CoA <=> (3S)-3-Hydroxyadipyl-CoA. 5-Carboxy-2-pentenoyl-CoA + H2O <=> (3S)-3-Hydroxyadipyl-CoA (R06942, EC 4.2.1.17). Catalysed by 3-hydroxyacyl-CoA dehydrogenase / enoyl-CoA hydratase / 3-hydroxybutyryl-CoA epimerase: fadJ.
- (3S)-3-Hydroxyadipyl-CoA <=> 3-Oxoadipyl-CoA. (3S)-3-Hydroxyadipyl-CoA + NAD+ <=> 3-Oxoadipyl-CoA + NADH + H+ (R06941, EC 1.1.1.35). Catalysed by 3-hydroxyacyl-CoA dehydrogenase / enoyl-CoA hydratase / 3-hydroxybutyryl-CoA epimerase: fadJ.
- 3-Oxoadipyl-CoA <=> Succinyl-CoA. Succinyl-CoA + Acetyl-CoA <=> CoA + 3-Oxoadipyl-CoA (R00829, EC 2.3.1.16). Catalysed by acetyl-CoA acyltransferase: fadI.
- Acetate <=> Acetyl-CoA. ATP + Acetate + CoA <=> AMP + Diphosphate + Acetyl-CoA (R00235, EC 6.2.1.1). Catalysed by acetyl-CoA synthetase: acsA (PUV_14580).
- 10-Formyltetrahydrofolate <=> 5,10-Methenyltetrahydrofolate. 5,10-Methenyltetrahydrofolate + H2O <=> 10-Formyltetrahydrofolate + H+ (R01655, EC 3.5.4.9). Catalysed by methylenetetrahydrofolate dehydrogenase (NADP+) / methenyltetrahydrofolate cyclohydrolase: folD (PUV_09030).
- 5,10-Methenyltetrahydrofolate <=> 5,10-Methylenetetrahydrofolate. 5,10-Methylenetetrahydrofolate + NADP+ <=> 5,10-Methenyltetrahydrofolate + NADPH (R01220, EC 1.5.1.5). Catalysed by methylenetetrahydrofolate dehydrogenase (NADP+) / methenyltetrahydrofolate cyclohydrolase: folD.
- (2R)-O-Phospho-3-sulfolactate <=> (2R)-3-Sulfolactate. (2R)-O-Phospho-3-sulfolactate + H2O <=> (2R)-3-Sulfolactate + Orthophosphate (R05789, EC 3.1.3.71). Catalysed by 2-phosphosulfolactate phosphatase: comB (PUV_09820).
- (2R)-3-Sulfolactate <=> 3-Sulfopyruvate. (2R)-3-Sulfolactate + NAD+ <=> 3-Sulfopyruvate + NADH + H+ (R07136, EC 1.1.1.37). Catalysed by malate dehydrogenase: mdh.
- L-Aspartate <=> 4-Phospho-L-aspartate. ATP + L-Aspartate <=> ADP + 4-Phospho-L-aspartate (R00480, EC 2.7.2.4). Catalysed by aspartate kinase: ask (PUV_19520).
- 4-Phospho-L-aspartate <=> L-Aspartate 4-semialdehyde. L-Aspartate 4-semialdehyde + Orthophosphate + NADP+ <=> 4-Phospho-L-aspartate + NADPH + H+ (R02291, EC 1.2.1.11). Catalysed by aspartate-semialdehyde dehydrogenase: asd (PUV_02310).
- Sulfite <=> Hydrogen sulfide. Hydrogen sulfide + 3 NADP+ + 3 H2O <=> Sulfite + 3 NADPH + 3 H+ (R00858, EC 1.8.1.2). Catalysed by sulfite reductase (NADPH) flavoprotein alpha-component: cysJ (PUV_01610).
- Thiosulfate <=> Tetrathionate. 2 Thiosulfate + 2 Ferricytochrome c <=> Tetrathionate + 2 Ferrocytochrome c (R00029, EC 1.8.2.2). Catalysed by thiosulfate dehydrogenase: PUV_11070.
- Nitric oxide <=> Nitrous oxide. 2 Nitric oxide + 2 Ferrocytochrome c + 2 H+ <=> Nitrous oxide + 2 Ferricytochrome c + H2O (R00294, EC 1.7.2.5). Catalysed by nitric oxide reductase subunit B: norB (PUV_24980).
- (S)-Malate <=> Glyoxylate. (S)-Malate + CoA <=> Acetyl-CoA + H2O + Glyoxylate (R00472, EC 2.3.3.9). Catalysed by malate synthase: mls (PUV_11660).
- Pyruvate <=> Phosphoenolpyruvate. ATP + Pyruvate <=> ADP + Phosphoenolpyruvate (R00200, EC 2.7.1.40). Catalysed by pyruvate kinase: pyk (PUV_10340).
- Pyruvate <=> Acetyl-CoA. Pyruvate + CoA + NAD+ <=> Acetyl-CoA + CO2 + NADH + H+ (R00209, EC 1.2.1.104). Catalysed by pyruvate dehydrogenase E1 component subunit alpha: bkdA (PUV_02590), pdhA (PUV_19970); pyruvate dehydrogenase E1 component subunit beta: bkdB-B (PUV_02580), pdhB (PUV_19960); dihydrolipoyl dehydrogenase: DLD (PUV_12320), lpdA (PUV_26040); pyruvate dehydrogenase E2 component (dihydrolipoyllysine-residue acetyltransferase): bkdB-A (PUV_02570), pdhC (PUV_19950).
- Succinate semialdehyde <=> Succinate. Succinate semialdehyde + NAD+ + H2O <=> Succinate + NADH + H+ (R00713, EC 1.2.1.16). Catalysed by succinate-semialdehyde dehydrogenase / glutarate-semialdehyde dehydrogenase: ssdA.
- Succinate semialdehyde <=> Succinate. Succinate semialdehyde + NADP+ + H2O <=> Succinate + NADPH + H+ (R00714, EC 1.2.1.16, 1.2.1.79). Catalysed by succinate-semialdehyde dehydrogenase / glutarate-semialdehyde dehydrogenase: ssdA.
- Oxaloacetate <=> Phosphoenolpyruvate. GTP + Oxaloacetate <=> GDP + Phosphoenolpyruvate + CO2 (R00431, EC 4.1.1.32). Catalysed by phosphoenolpyruvate carboxykinase (GTP): pckG (PUV_10590).
- Oxaloacetate <=> Phosphoenolpyruvate. ITP + Oxaloacetate <=> IDP + Phosphoenolpyruvate + CO2 (R00726, EC 4.1.1.32). Catalysed by phosphoenolpyruvate carboxykinase (GTP): pckG.
- L-Glutamate <=> 2-Oxoglutarate. L-Glutamate + NAD+ + H2O <=> 2-Oxoglutarate + Ammonia + NADH + H+ (R00243, EC 1.4.1.2). Catalysed by glutamate dehydrogenase: PUV_06050.
- 2-Oxoglutarate <=> Succinyl-CoA. 2-Oxoglutarate + CoA + NAD+ <=> Succinyl-CoA + CO2 + NADH + H+ (R08549, EC 1.2.1.105). Catalysed by 2-oxoglutarate dehydrogenase E1 component: sucA (PUV_12300); dihydrolipoyl dehydrogenase: DLD, lpdA; 2-oxoglutarate dehydrogenase E2 component (dihydrolipoamide succinyltransferase): sucB (PUV_12310).
- L-Glutamate <=> L-Glutamyl-tRNA(Glu). tRNA(Glu) + L-Glutamate + ATP <=> L-Glutamyl-tRNA(Glu) + Diphosphate + AMP (R05578, EC 6.1.1.17). Catalysed by glutamyl-tRNA synthetase: gltX (PUV_03600).
- L-Glutamyl-tRNA(Glu) <=> (S)-4-Amino-5-oxopentanoate. L-Glutamyl-tRNA(Glu) + NADPH + H+ <=> (S)-4-Amino-5-oxopentanoate + tRNA(Glu) + NADP+ (R04109, EC 1.2.1.70). Catalysed by glutamyl-tRNA reductase: hemA (PUV_20500).
- (S)-4-Amino-5-oxopentanoate <=> 5-Aminolevulinate. 5-Aminolevulinate <=> (S)-4-Amino-5-oxopentanoate (R02272, EC 5.4.3.8). Catalysed by glutamate-1-semialdehyde 2,1-aminomutase: hemL (PUV_12530).
- 5-Aminolevulinate <=> Porphobilinogen. 2 5-Aminolevulinate <=> Porphobilinogen + 2 H2O (R00036, EC 4.2.1.24). Catalysed by porphobilinogen synthase: hemB (PUV_26990).
- Porphobilinogen <=> Hydroxymethylbilane. 4 Porphobilinogen + H2O <=> Hydroxymethylbilane + 4 Ammonia (R00084, EC 2.5.1.61). Catalysed by hydroxymethylbilane synthase: hemC (PUV_04710).
- Hydroxymethylbilane <=> Uroporphyrinogen III. Hydroxymethylbilane <=> Uroporphyrinogen III + H2O (R03165, EC 4.2.1.75). Catalysed by uroporphyrinogen-III synthase: PUV_04720.
- Isocitrate <=> Glyoxylate. Isocitrate <=> Succinate + Glyoxylate (R00479, EC 4.1.3.1). Catalysed by isocitrate/methylisocitrate lyase: aceA.
- D-Fructose 6-phosphate <=> D-Erythrose 4-phosphate. D-Fructose 6-phosphate + Orthophosphate <=> Acetyl phosphate + D-Erythrose 4-phosphate + H2O (R00761, EC 4.1.2.22). Catalysed by xylulose-5-phosphate/fructose-6-phosphate phosphoketolase: PUV_22030.
- D-Fructose 6-phosphate <=> D-Fructose 1,6-bisphosphate. Diphosphate + D-Fructose 6-phosphate <=> Orthophosphate + D-Fructose 1,6-bisphosphate (R00764, EC 2.7.1.90). Catalysed by diphosphate-dependent phosphofructokinase: pFP-BETA (PUV_13700).
- D-Ribose 5-phosphate <=> 5-Phospho-alpha-D-ribose 1-diphosphate. ATP + D-Ribose 5-phosphate <=> AMP + 5-Phospho-alpha-D-ribose 1-diphosphate (R01049, EC 2.7.6.1). Catalysed by ribose-phosphate pyrophosphokinase: prs (PUV_15920).
- L-Serine <=> 5,10-Methylenetetrahydromethanopterin. L-Serine + 5,6,7,8-Tetrahydromethanopterin <=> 5,10-Methylenetetrahydromethanopterin + Glycine + H2O (R09099, EC 2.1.2.1). Catalysed by glycine hydroxymethyltransferase: glyA.
- 2-Phospho-D-glycerate <=> 3-Phospho-D-glycerate (R01518, EC 5.4.2.11). Catalysed by 2,3-bisphosphoglycerate-dependent phosphoglycerate mutase: gpmA (PUV_06950).
- alpha-D-Glucose 6-phosphate <=> beta-D-Fructose 6-phosphate (R02740, EC 5.3.1.9). Catalysed by glucose-6-phosphate isomerase: pgi.
- L-Aspartate 4-semialdehyde <=> (2S,4S)-4-Hydroxy-2,3,4,5-tetrahydrodipicolinate. L-Aspartate 4-semialdehyde + Pyruvate <=> (2S,4S)-4-Hydroxy-2,3,4,5-tetrahydrodipicolinate + H2O (R10147, EC 4.3.3.7). Catalysed by 4-hydroxy-tetrahydrodipicolinate synthase: dapA (PUV_02320).
- 3-Hydroxypimeloyl-CoA <=> 3-Oxopimeloyl-CoA. 3-Hydroxypimeloyl-CoA + NAD+ <=> 3-Oxopimeloyl-CoA + NADH + H+ (R05305, EC 1.1.1.35). Catalysed by 3-hydroxyacyl-CoA dehydrogenase / enoyl-CoA hydratase / 3-hydroxybutyryl-CoA epimerase: fadJ.
- 3-Oxopimeloyl-CoA <=> Glutaryl-CoA. 3-Oxopimeloyl-CoA + CoA <=> Glutaryl-CoA + Acetyl-CoA (R05586, EC 2.3.1.16). Catalysed by acetyl-CoA acyltransferase: fadI.
- Ammonia <=> L-Glutamine. ATP + L-Glutamate + Ammonia <=> ADP + Orthophosphate + L-Glutamine (R00253, EC 6.3.1.2). Catalysed by glutamine synthetase: glnA (PUV_13460).
- Urate <=> 5-Hydroxyisourate. Urate + NADH + H+ + Oxygen <=> 5-Hydroxyisourate + NAD+ + H2O (R09514, EC 1.14.13.113). Catalysed by FAD-dependent urate hydroxylase: PUV_03850, PUV_18920.
- UDP-glucose <=> UDP-glucuronate. UDP-glucose + H2O + 2 NAD+ <=> UDP-glucuronate + 2 NADH + 2 H+ (R00286, EC 1.1.1.22). Catalysed by UDPglucose 6-dehydrogenase: udg (PUV_19270).
- Ethanol <=> Acetaldehyde. Ethanol + NADP+ <=> Acetaldehyde + NADPH + H+ (R00746, EC 1.1.1.2). Catalysed by alcohol dehydrogenase (NADP+): yahK-A (PUV_17810), yahK-B (PUV_20980).
- Ethanol <=> Acetaldehyde. Ethanol + NAD+ <=> Acetaldehyde + NADH + H+ (R00754, EC 1.1.1.1). Catalysed by alcohol dehydrogenase, propanol-preferring: adhA (PUV_02790).
- D-Fructose 1-phosphate <=> Glycerone phosphate. D-Fructose 1-phosphate <=> Glycerone phosphate + D-Glyceraldehyde (R02568, EC 4.1.2.13). Catalysed by fructose-bisphosphate aldolase, class I: fbaB.
- beta-D-Glucose <=> D-Glucono-1,5-lactone. beta-D-Glucose + NAD+ <=> D-Glucono-1,5-lactone + NADH + H+ (R01520, EC 1.1.1.47). Catalysed by glucose 1-dehydrogenase: gdhII (PUV_21460).
- D-Glucono-1,5-lactone <=> D-Gluconic acid. D-Glucono-1,5-lactone + H2O <=> D-Gluconic acid (R01519, EC 3.1.1.17). Catalysed by gluconolactonase: PUV_21480.
- beta-D-Glucose <=> D-Glucono-1,5-lactone. beta-D-Glucose + NADP+ <=> D-Glucono-1,5-lactone + NADPH + H+ (R01521, EC 1.1.1.47). Catalysed by glucose 1-dehydrogenase: gdhII.
- beta-D-Glucose <=> beta-D-Glucose 6-phosphate. ATP + beta-D-Glucose <=> ADP + beta-D-Glucose 6-phosphate (R01600, EC 2.7.1.2). Catalysed by glucokinase: PUV_14730.
- alpha-D-Glucose <=> alpha-D-Glucose 6-phosphate. ATP + alpha-D-Glucose <=> ADP + alpha-D-Glucose 6-phosphate (R01786, EC 2.7.1.2). Catalysed by glucokinase: PUV_14730.
- Benzoyl phosphate <=> Benzoate. Benzoyl phosphate + H2O <=> Benzoate + Orthophosphate (R01421, EC 3.6.1.7). Catalysed by acylphosphatase: acyP (PUV_08240).
- Pyridoxine <=> Pyridoxal. Pyridoxine + NADP+ <=> Pyridoxal + NADPH + H+ (R01708, EC 1.1.1.65). Catalysed by pyridoxine 4-dehydrogenase: PUV_21580.
- Pyridoxamine <=> Pyridoxal. Pyridoxamine + H2O + Oxygen <=> Pyridoxal + Ammonia + Hydrogen peroxide (R01710, EC 1.4.3.5). Catalysed by pyridoxamine 5'-phosphate oxidase: pdxH (PUV_24690).
- Pyridoxine <=> Pyridoxal. Pyridoxine + Oxygen <=> Pyridoxal + Hydrogen peroxide (R01711, EC 1.4.3.5). Catalysed by pyridoxamine 5'-phosphate oxidase: pdxH.
- Testosterone <=> Androstenedione. Testosterone + NAD+ <=> Androstenedione + NADH + H+ (R01836, EC 1.1.1.51). Catalysed by 3(or 17)beta-hydroxysteroid dehydrogenase: PUV_09390.
- Testosterone <=> Androstenedione. Testosterone + NADP+ <=> Androstenedione + NADPH + H+ (R01838, EC 1.1.1.51). Catalysed by 3(or 17)beta-hydroxysteroid dehydrogenase: PUV_09390.
- epsilon-Caprolactone <=> 6-Hydroxyhexanoic acid. epsilon-Caprolactone + H2O <=> 6-Hydroxyhexanoic acid (R03751, EC 3.1.1.17). Catalysed by gluconolactonase: PUV_21480.
- LL-2,6-Diaminoheptanedioate <=> meso-2,6-Diaminoheptanedioate (R02735, EC 5.1.1.7). Catalysed by diaminopimelate epimerase: dapF (PUV_01550).
- 2-Carboxy-2,5-dihydro-5-oxofuran-2-acetate <=> 2-Oxo-2,3-dihydrofuran-5-acetate. 2-Carboxy-2,5-dihydro-5-oxofuran-2-acetate <=> 2-Oxo-2,3-dihydrofuran-5-acetate + CO2 (R03470, EC 4.1.1.44). Catalysed by 4-carboxymuconolactone decarboxylase: PUV_17820.
- 7-Methyl-3-oxo-6-octenoyl-CoA <=> 5-Methylhex-4-enoyl-CoA + Acetyl-CoA. 7-Methyl-3-oxo-6-octenoyl-CoA + CoA <=> 5-Methylhex-4-enoyl-CoA + Acetyl-CoA (R08091, EC 2.3.1.16). Catalysed by acetyl-CoA acyltransferase: fadI.
- (2E)-5-Methylhexa-2,4-dienoyl-CoA <=> 3-Hydroxy-5-methylhex-4-enoyl-CoA. (2E)-5-Methylhexa-2,4-dienoyl-CoA + H2O <=> 3-Hydroxy-5-methylhex-4-enoyl-CoA (R08093, EC 4.2.1.17). Catalysed by 3-hydroxyacyl-CoA dehydrogenase / enoyl-CoA hydratase / 3-hydroxybutyryl-CoA epimerase: fadJ.
- 3-Hydroxy-5-methylhex-4-enoyl-CoA <=> 5-Methyl-3-oxo-4-hexenoyl-CoA. 3-Hydroxy-5-methylhex-4-enoyl-CoA + NAD+ <=> 5-Methyl-3-oxo-4-hexenoyl-CoA + NADH + H+ (R08094, EC 1.1.1.35). Catalysed by 3-hydroxyacyl-CoA dehydrogenase / enoyl-CoA hydratase / 3-hydroxybutyryl-CoA epimerase: fadJ.
- 5-Methyl-3-oxo-4-hexenoyl-CoA <=> 3-Methylcrotonyl-CoA. 5-Methyl-3-oxo-4-hexenoyl-CoA + CoA <=> 3-Methylcrotonyl-CoA + Acetyl-CoA (R08095, EC 2.3.1.16). Catalysed by acetyl-CoA acyltransferase: fadI.
- 2,3,4,5-Tetrahydrodipicolinate <=> (2S,4S)-4-Hydroxy-2,3,4,5-tetrahydrodipicolinate. 2,3,4,5-Tetrahydrodipicolinate + NAD+ + H2O <=> (2S,4S)-4-Hydroxy-2,3,4,5-tetrahydrodipicolinate + NADH + H+ (R04198, EC 1.17.1.8). Catalysed by 4-hydroxy-tetrahydrodipicolinate reductase: dapB (PUV_02330).
- 2,3,4,5-Tetrahydrodipicolinate <=> (2S,4S)-4-Hydroxy-2,3,4,5-tetrahydrodipicolinate. 2,3,4,5-Tetrahydrodipicolinate + NADP+ + H2O <=> (2S,4S)-4-Hydroxy-2,3,4,5-tetrahydrodipicolinate + NADPH + H+ (R04199, EC 1.17.1.8). Catalysed by 4-hydroxy-tetrahydrodipicolinate reductase: dapB.
- trans-3-Chloro-2-propene-1-ol <=> trans-3-Chloroallyl aldehyde. trans-3-Chloro-2-propene-1-ol + NAD+ <=> trans-3-Chloroallyl aldehyde + NADH + H+ (R05233, EC 1.1.1.1). Catalysed by alcohol dehydrogenase, propanol-preferring: adhA.
- cis-3-Chloro-2-propene-1-ol <=> cis-3-Chloroallyl aldehyde. cis-3-Chloro-2-propene-1-ol + NAD+ <=> cis-3-Chloroallyl aldehyde + NADH + H+ (R05234, EC 1.1.1.1). Catalysed by alcohol dehydrogenase, propanol-preferring: adhA.
- Benzoylacetyl-CoA <=> Benzoyl-CoA. Benzoylacetyl-CoA + CoA <=> Benzoyl-CoA + Acetyl-CoA (R05506, EC 2.3.1.16). Catalysed by acetyl-CoA acyltransferase: fadI.
- 1-Hydroxymethylnaphthalene <=> 1-Naphthaldehyde. 1-Hydroxymethylnaphthalene + NAD+ <=> 1-Naphthaldehyde + NADH + H+ (R06917, EC 1.1.1.1). Catalysed by alcohol dehydrogenase, propanol-preferring: adhA.
- (2-Naphthyl)methanol <=> 2-Naphthaldehyde. (2-Naphthyl)methanol + NAD+ <=> 2-Naphthaldehyde + NADH + H+ (R06927, EC 1.1.1.1). Catalysed by alcohol dehydrogenase, propanol-preferring: adhA.
- Links (R)-(+)-Citronellal and Citronellate. (R)-(+)-Citronellal + NAD+ + H2O <=> Citronellate + NADH + H+ (R08087, EC 1.2.1.-). Catalysed by citronellol/citronellal dehydrogenase: hsdl2 (PUV_24990).
- Links (S)-(-)-Citronellal and Citronellate. (S)-(-)-Citronellal + NAD+ + H2O <=> Citronellate + NADH + H+ (R08096, EC 1.2.1.-). Catalysed by citronellol/citronellal dehydrogenase: hsdl2.
- Epiandrosterone <=> 5alpha-Androstane-3,17-dione. Epiandrosterone + NAD+ <=> 5alpha-Androstane-3,17-dione + NADH + H+ (R09956, EC 1.1.1.51). Catalysed by 3(or 17)beta-hydroxysteroid dehydrogenase: PUV_09390.
- Dehydroepiandrosterone <=> 5-Androstene-3,17-dione. Dehydroepiandrosterone + NAD+ <=> 5-Androstene-3,17-dione + NADH + H+ (R09957, EC 1.1.1.51). Catalysed by 3(or 17)beta-hydroxysteroid dehydrogenase: PUV_09390.
- Links beta-Citronellol and (R)-(+)-Citronellal. beta-Citronellol + NAD+ <=> (R)-(+)-Citronellal + NADH + H+ (R10125, EC 1.1.1.-). Catalysed by citronellol/citronellal dehydrogenase: hsdl2.
- Links (-)-Citronellol and (S)-(-)-Citronellal. (-)-Citronellol + NAD+ <=> (S)-(-)-Citronellal + NADH + H+ (R10126, EC 1.1.1.-). Catalysed by citronellol/citronellal dehydrogenase: hsdl2.
- 3,24-Dioxocholest-4-en-26-oyl-CoA <=> 3-Oxochol-4-en-24-oyl-CoA. 3,24-Dioxocholest-4-en-26-oyl-CoA + CoA <=> 3-Oxochol-4-en-24-oyl-CoA + Propanoyl-CoA (R13467, EC 2.3.1.16). Catalysed by acetyl-CoA acyltransferase: fadI.
- 3,22-Dioxochol-4-en-24-oyl-CoA <=> 3-Oxopregnene-20-carboxyl-CoA. 3,22-Dioxochol-4-en-24-oyl-CoA + CoA <=> 3-Oxopregnene-20-carboxyl-CoA + Acetyl-CoA (R13471, EC 2.3.1.16). Catalysed by acetyl-CoA acyltransferase: fadI.
- 3-[(3aS,4S,5R,7aS)-5-Hydroxy-7a-methyl-1-oxooctahydro-1H-inden-4-yl]-3-oxopropanoyl-CoA <=> (3aS,4S,5R,7aS)-5-Hydroxy-7a-methyl-1-oxooctahydro-1H-indene-4-carboxyl-CoA + Acetyl-CoA. 3-[(3aS,4S,5R,7aS)-5-Hydroxy-7a-methyl-1-oxooctahydro-1H-inden-4-yl]-3-oxopropanoyl-CoA + CoA <=> (3aS,4S,5R,7aS)-5-Hydroxy-7a-methyl-1-oxooctahydro-1H-indene-4-carboxyl-CoA + Acetyl-CoA (R13479, EC 2.3.1.16). Catalysed by acetyl-CoA acyltransferase: fadI.
- 9-Carboxy-6-methyl-3,7-dioxononanoyl-CoA <=> 7-Carboxy-4-methyl-5-oxoheptanoyl-CoA. 9-Carboxy-6-methyl-3,7-dioxononanoyl-CoA + CoA <=> 7-Carboxy-4-methyl-5-oxoheptanoyl-CoA + Acetyl-CoA (R13483, EC 2.3.1.16). Catalysed by acetyl-CoA acyltransferase: fadI.

Name of this pathway: Microbial metabolism in diverse environments - Parachlamydia acanthamoebae
KEGG pathway puv01120
Class: Pathway map

[Modules complete in this genome]
- Pentose phosphate pathway (Pentose phosphate cycle) (M00004)
- Pentose phosphate pathway, oxidative phase, glucose-6P => ribulose-5P (M00006)
- Pentose phosphate pathway, non-oxidative phase, fructose-6P => ribose-5P (M00007)
- Phosphate acetyltransferase-acetate kinase pathway, acetyl-CoA => acetate (M00579)
- Methylcitrate cycle (M00982)
